Organism: Saccharomyces cerevisiae
Category: Metabolite Pathway / Metabolic

Description
The biosynthesis of cardiolipin (CL) begins in the endoplasmic reticulum. Glycerone phosphate interacts with an NADPH resulting in the release of NADP and glycerol 3-phosphate. Glycerol 3-phosphate reacts with glycerol-3-phosphate O-acyltransferase resulting in the release of 1-acyl-sn-glycerol 3-phosphate (lysophosphatidic acid or LysoPA). The resulting compound reacts with an acyl-CoA via lysophosphatidate acyltransferase, resulting in the release of a phosphatidic acid (PA or 1,2-diacyl-sn-glycerol 3-phosphate). Phosphatidic acid is transported to the mitochondrial outer membrane. Once in, it gets transported into the mitochondrial inner membrane. The phosphatidic acid reacts with cytidine triphosphate through a phosphatidate cytidyltransferase resulting in the release of a CDP-diacylglycerol (CDP-DG). The resulting compound reacts with a glycerol 3-phosphate through a CDP-diacylglycerol-glycerol-3-phosphate 3-phosphatidyltransferase resulting in the release of cytidine monophosphate and phosphatidylglycerophosphate (PGP). PGP reacts with phosphatidylglycerophosphatase GEP4 resulting in the release of phosphatidylglycerol (PG). PG reacts with a CDP-DG through a cardiolipin synthase resulting in the release of CL and cytidine monophosphate. Cardiolipin remodelling begins with the removal of an acyl chain to form 1-monolysocardiolipin (1-MLCL) via the lipase Cld1p. This is followed by the enzyme Taz1p transferring an acyl chain from a phospholipid (e.g. phosphatidylcholine) to reform cardiolipin.

Proteins
Glycerol-3-phosphate O-acyltransferase 2 (GPT2, P36148); Glycerol-3-phosphate O-acyltransferase 1 (SCT1, P32784); acyl-CoA:lyso-phospholipid acyltransferase (ALE1, Q08548); Probable 1-acyl-sn-glycerol-3-phosphate acyltransferase (SLC1, P33333); Lipase 4 (TGL4, P36165); Lysophosphatidic acid:oleoyl-CoA acyltransferase 1 (LOA1, Q06508); Lipase 5 (TGL5, Q12043); CDP-diacylglycerol--glycerol-3-phosphate 3-phosphatidyltransferase (PGS1, P25578); Phosphatidate cytidylyltransferase, mitochondrial (TAM41, P53230); Phosphatidylglycerophosphatase GEP4, mitochondrial (GEP4, P38812); Protein UPS1, mitochondrial (UPS1, Q05776); Mitochondrial distribution and morphology protein 34 (MDM34, P53083); Phosphatidate cytidylyltransferase (CDS1, P38221); Mitochondrial distribution and morphology protein 35 (MDM35, O60200); Maintenance of mitochondrial morphology protein 1 (MMM1, P41800); Mitochondrial distribution and morphology protein 10 (MDM10, P18409); Mitochondrial distribution and morphology protein 12 (MDM12, Q92328); Cardiolipin synthase (CMP-forming) (CRD1, Q07560); lipase Cldp1 (CENPK1137D_3078, N1P9W4); transacylase Taz1p (CENPK1137D_1833, N1NWI7)

Metabolites
(2E)-Hexadecenoyl-CoA; 1-MLCL(0:0/16:0/16:0/16:0); 1-palmitoylglycerol 3-phosphate; 2-MLCL(16:0/16:0/16:0/0:0); CDP-DG(14:1(9Z)/14:1(11Z)); CDP-DG(14:1(9Z)/28:1(9Z)); CL(14:1(9Z)/14:1(11Z)/14:1(9Z)/28:1(9Z)); Coenzyme A; Cytidine monophosphate; Cytidine triphosphate; Glycerol 3-phosphate; Glycerone phosphate; Hydrogen Ion; NADP; NADPH; PA(14:1(9Z)/14:1(11Z)); PG(16:0/16:0); PGP(16:0/16:0); Palmityl-CoA; Phosphate; Pyrophosphate; Water

Reactions
1. Hydrogen Ion + Glycerone phosphate + NADPH => NADP + Glycerol 3-phosphate
2. (2E)-Hexadecenoyl-CoA + Glycerol 3-phosphate => Coenzyme A + 1-palmitoylglycerol 3-phosphate; catalysed by Glycerol-3-phosphate O-acyltransferase (GPT2, SCT1)
3. Palmityl-CoA + 1-palmitoylglycerol 3-phosphate => Coenzyme A + PA(14:1(9Z)/14:1(11Z)); catalysed by oleoyl-CoA: lysophosphatidate acyltransferase (LOA1, ALE1, TGL4, SLC1, TGL5)
4. Transport: PA(14:1(9Z)/14:1(11Z)) [Endoplasmic Reticulum] => PA(14:1(9Z)/14:1(11Z)) [Mitochondrial Outer Membrane]; transporter: ERMES COMPLEX (MMM1, MDM12, MDM10, MDM34)
5. Transport: PA(14:1(9Z)/14:1(11Z)) [Mitochondrial Outer Membrane] => PA(14:1(9Z)/14:1(11Z)) [Inner Membrane]; transporter: Ups1/Mdm35p heterodimer (UPS1, MDM35)
6. Cytidine triphosphate + Hydrogen Ion + PA(14:1(9Z)/14:1(11Z)) => CDP-DG(14:1(9Z)/14:1(11Z)) + Pyrophosphate; catalysed by Phosphatidate cytidylyltransferase (CDS1, TAM41); EC 2.7.7.41
7. CDP-DG(14:1(9Z)/14:1(11Z)) + Glycerol 3-phosphate => Cytidine monophosphate + PGP(16:0/16:0) + Hydrogen Ion; catalysed by CDP-diacylglycerol--glycerol-3-phosphate 3-phosphatidyltransferase (PGS1); EC 2.7.8.5
8. Water + PGP(16:0/16:0) => PG(16:0/16:0) + Phosphate; catalysed by Phosphatidylglycerophosphatase GEP4, mitochondrial (GEP4); EC 3.1.3.27
9. PG(16:0/16:0) + CDP-DG(14:1(9Z)/28:1(9Z)) => Cytidine monophosphate + CL(14:1(9Z)/14:1(11Z)/14:1(9Z)/28:1(9Z)) + Hydrogen Ion; catalysed by Cardiolipin synthase (CMP-forming) (CRD1); EC 2.7.8.41
10. CL(14:1(9Z)/14:1(11Z)/14:1(9Z)/28:1(9Z)) => CL(14:1(9Z)/14:1(11Z)/14:1(9Z)/28:1(9Z)) (the change is not specified)
11. CL(14:1(9Z)/14:1(11Z)/14:1(9Z)/28:1(9Z)) => 1-MLCL(0:0/16:0/16:0/16:0); catalysed by lipase Cldp1 (CENPK1137D_3078)
12. 1-MLCL(0:0/16:0/16:0/16:0) => 2-MLCL(16:0/16:0/16:0/0:0)
13. 2-MLCL(16:0/16:0/16:0/0:0) => 2-MLCL(16:0/16:0/16:0/0:0) (the change is not specified)
14. 2-MLCL(16:0/16:0/16:0/0:0) => CL(14:1(9Z)/14:1(11Z)/14:1(9Z)/28:1(9Z)); catalysed by transacylase Taz1p (CENPK1137D_1833)

References
PMID 8196651, PMID 7961476, PMID 15210723, PMID 7476212, PMID 8789261, PMID 9169874, PMID 11544256, PMID 8196765, PMID 24374639, PMID 7608137, PMID 1332308, PMID 8972579, PMID 8203164

Pathway: Cardiolipin Biosynthesis CL(14:1(9Z)/14:1(11Z)/14:1(9Z)/28:1(9Z)) (SMP0009521, PW010379)